modelKMX_Humantransferin (edkerk/pcSecYeastSpecies): Reactions with no subsystem (part 12 of 106)
Organism: an organism or community that the file does not name
17128 reactions and 738 genes.

2236. Biding of KLMA_10231-SRPC-SRC to the translocator SEC61C alternative SRCPC and SRC dissociation
   2 H2O + 2 GTP + KLMA 10231 translocate 2 => H+ + 2 phosphate + 2 GDP + KLMA 10231 translocate 3  (cytoplasm)

2237. r_KLMA_10234_peptide_translation
   865 ATP + 1730 H2O + 865 GTP + 28 Val-tRNA(Val) + 19 Ile-tRNA(Ile) + 41 Leu-tRNA(Leu) + 16 Trp-tRNA(Trp) + 9 Met-tRNA(Met) + 7 Cys-tRNA(Cys) + 11 His-tRNA(His) + 26 Tyr-tRNA(Tyr) + 19 Ala-tRNA(Ala) + 30 Asn-tRNA(Asn) + 25 Gln-tRNA(Gln) + 35 Gly-tRNA(Gly) + 21 Lys-tRNA(Lys) + 16 Phe-tRNA(Phe) + 15 Pro-tRNA(Pro) + 24 Ser-tRNA(Ser) + 19 Thr-tRNA(Thr) + 39 Asp-tRNA(Asp) + 11 s_0428 + 21 s_0748 => 1730 H+ + 865 ADP + 1730 phosphate + 865 GDP + 28 tRNA(Val), cytoplasmic + 19 tRNA(Ile), cytoplasmic + 41 tRNA(Leu), cytoplasmic + 16 tRNA(Trp), cytoplasmic + 9 tRNA(Met), cytoplasmic + 7 tRNA(Cys), cytoplasmic + 11 tRNA(His), cytoplasmic + 26 tRNA(Tyr), cytoplasmic + 19 tRNA(Ala), cytoplasmic + 30 tRNA(Asn), cytoplasmic + 25 tRNA(Gln), cytoplasmic + 35 tRNA(Gly), cytoplasmic + 21 tRNA(Lys), cytoplasmic + 16 tRNA(Phe), cytoplasmic + 15 tRNA(Pro), cytoplasmic + 24 tRNA(Ser), cytoplasmic + 19 tRNA(Thr), cytoplasmic + 39 tRNA(Asp), cytoplasmic + KLMA 10234 peptide + 11 s_1583 + 21 s_1591  (cytoplasm)

2238. KLMA_10234 signal peptide recognition
   KLMA 10234 peptide => KLMA 10234 translocate 1  (cytoplasm)

2239. KLMA_10234 signal peptide recognition
   KLMA 10234 translocate 1 => KLMA 10234 translocate 2  (cytoplasm)

2240. Biding of KLMA_10234-SRPC-SRC to the translocator SEC61C SRCPC and SRC dissociation
   2 H2O + 2 GTP + KLMA 10234 translocate 2 => H+ + 2 phosphate + 2 GDP + KLMA 10234 translocate 3  (cytoplasm)

2241. Biding of KLMA_10234-SRPC-SRC to the translocator SEC61C alternative SRCPC and SRC dissociation
   2 H2O + 2 GTP + KLMA 10234 translocate 2 => H+ + 2 phosphate + 2 GDP + KLMA 10234 translocate 3  (cytoplasm)

2242. r_KLMA_10243_peptide_translation
   555 ATP + 1110 H2O + 555 GTP + 18 Val-tRNA(Val) + 14 Ile-tRNA(Ile) + 36 Leu-tRNA(Leu) + 2 Trp-tRNA(Trp) + 10 Met-tRNA(Met) + 8 Cys-tRNA(Cys) + 4 His-tRNA(His) + 11 Tyr-tRNA(Tyr) + 11 Ala-tRNA(Ala) + 9 Asn-tRNA(Asn) + 12 Gln-tRNA(Gln) + 16 Gly-tRNA(Gly) + 27 Lys-tRNA(Lys) + 11 Phe-tRNA(Phe) + 11 Pro-tRNA(Pro) + 13 Ser-tRNA(Ser) + 14 Thr-tRNA(Thr) + 17 Asp-tRNA(Asp) + 10 s_0428 + 23 s_0748 => 1110 H+ + 555 ADP + 1110 phosphate + 555 GDP + 18 tRNA(Val), cytoplasmic + 14 tRNA(Ile), cytoplasmic + 36 tRNA(Leu), cytoplasmic + 2 tRNA(Trp), cytoplasmic + 10 tRNA(Met), cytoplasmic + 8 tRNA(Cys), cytoplasmic + 4 tRNA(His), cytoplasmic + 11 tRNA(Tyr), cytoplasmic + 11 tRNA(Ala), cytoplasmic + 9 tRNA(Asn), cytoplasmic + 12 tRNA(Gln), cytoplasmic + 16 tRNA(Gly), cytoplasmic + 27 tRNA(Lys), cytoplasmic + 11 tRNA(Phe), cytoplasmic + 11 tRNA(Pro), cytoplasmic + 13 tRNA(Ser), cytoplasmic + 14 tRNA(Thr), cytoplasmic + 17 tRNA(Asp), cytoplasmic + KLMA 10243 peptide + 10 s_1583 + 23 s_1591  (cytoplasm)

2243. KLMA_10243 folding into c
   KLMA 10243 peptide => KLMA 10243 folding  (cytoplasm)

2244. r_1029_fwd_complex_formation
   KLMA 10243 folding => r 1029 fwd complex  (cytoplasm)

2245. r_1029_rvs_complex_formation
   KLMA 10243 folding => r 1029 rvs complex  (cytoplasm)

2246. r_1036_complex_formation
   KLMA 10243 folding => r 1036 complex  (cytoplasm)

2247. KLMA_10243 Misfolding
   KLMA 10243 folding => KLMA 10243 misfolding  (cytoplasm)

2248. KLMA_10243 Misfolding
   KLMA 10243 misfolding => KLMA 10243 subunit  (cytoplasm)

2249. r_KLMA_10243_subunit_degradation
   358 ATP + 358 H2O + KLMA 10243 subunit => 358 H+ + 358 ADP + 358 phosphate + 16 L-glycine + 13 L-serine + 23 L-glutamate + 12 L-glutamine + 17 L-aspartate + 11 L-alanine + 9 L-asparagine + 10 L-arginine + 14 L-threonine + 8 L-cysteine + 2 L-tryptophan + 10 L-methionine + 36 L-leucine + 18 L-valine + 14 L-isoleucine + 27 L-lysine + 11 L-proline + 4 L-histidine + 11 L-phenylalanine + 11 L-tyrosine  (cytoplasm)

2250. r_KLMA_10244_peptide_translation
   957 ATP + 1914 H2O + 957 GTP + 33 Val-tRNA(Val) + 26 Ile-tRNA(Ile) + 46 Leu-tRNA(Leu) + 17 Trp-tRNA(Trp) + 15 Met-tRNA(Met) + 3 Cys-tRNA(Cys) + 23 His-tRNA(His) + 23 Tyr-tRNA(Tyr) + 39 Ala-tRNA(Ala) + 24 Asn-tRNA(Asn) + 17 Gln-tRNA(Gln) + 32 Gly-tRNA(Gly) + 29 Lys-tRNA(Lys) + 22 Phe-tRNA(Phe) + 16 Pro-tRNA(Pro) + 28 Ser-tRNA(Ser) + 16 Thr-tRNA(Thr) + 27 Asp-tRNA(Asp) + 25 s_0428 + 17 s_0748 => 1914 H+ + 957 ADP + 1914 phosphate + 957 GDP + 33 tRNA(Val), cytoplasmic + 26 tRNA(Ile), cytoplasmic + 46 tRNA(Leu), cytoplasmic + 17 tRNA(Trp), cytoplasmic + 15 tRNA(Met), cytoplasmic + 3 tRNA(Cys), cytoplasmic + 23 tRNA(His), cytoplasmic + 23 tRNA(Tyr), cytoplasmic + 39 tRNA(Ala), cytoplasmic + 24 tRNA(Asn), cytoplasmic + 17 tRNA(Gln), cytoplasmic + 32 tRNA(Gly), cytoplasmic + 29 tRNA(Lys), cytoplasmic + 22 tRNA(Phe), cytoplasmic + 16 tRNA(Pro), cytoplasmic + 28 tRNA(Ser), cytoplasmic + 16 tRNA(Thr), cytoplasmic + 27 tRNA(Asp), cytoplasmic + KLMA 10244 peptide + 25 s_1583 + 17 s_1591  (cytoplasm)

2251. KLMA_10244_Post_translation_PSTA_sec_RAC_complex
   KLMA 10244 peptide => KLMA 10244 translocate 1  (cytoplasm)

2252. KLMA_10244_Post_translation_PSTA_sec_Ssa1_Ydj1_Snl1_complex
   ATP + H2O + KLMA 10244 translocate 1 => H+ + ADP + phosphate + KLMA 10244 translocate 2  (cytoplasm)

2253. KLMA_10244_Post_translation_PSTA_sec_SEC61SEC63C_complex
   KLMA 10244 translocate 2 => KLMA 10244 translocate 3  (cytoplasm)

2254. r_KLMA_10253_peptide_translation
   2353 ATP + 4706 H2O + 2353 GTP + 101 Val-tRNA(Val) + 72 Ile-tRNA(Ile) + 108 Leu-tRNA(Leu) + 8 Trp-tRNA(Trp) + 24 Met-tRNA(Met) + 11 Cys-tRNA(Cys) + 29 His-tRNA(His) + 33 Tyr-tRNA(Tyr) + 104 Ala-tRNA(Ala) + 40 Asn-tRNA(Asn) + 40 Gln-tRNA(Gln) + 93 Gly-tRNA(Gly) + 73 Lys-tRNA(Lys) + 44 Phe-tRNA(Phe) + 58 Pro-tRNA(Pro) + 67 Ser-tRNA(Ser) + 60 Thr-tRNA(Thr) + 81 Asp-tRNA(Asp) + 59 s_0428 + 71 s_0748 => 4706 H+ + 2353 ADP + 4706 phosphate + 2353 GDP + 101 tRNA(Val), cytoplasmic + 72 tRNA(Ile), cytoplasmic + 108 tRNA(Leu), cytoplasmic + 8 tRNA(Trp), cytoplasmic + 24 tRNA(Met), cytoplasmic + 11 tRNA(Cys), cytoplasmic + 29 tRNA(His), cytoplasmic + 33 tRNA(Tyr), cytoplasmic + 104 tRNA(Ala), cytoplasmic + 40 tRNA(Asn), cytoplasmic + 40 tRNA(Gln), cytoplasmic + 93 tRNA(Gly), cytoplasmic + 73 tRNA(Lys), cytoplasmic + 44 tRNA(Phe), cytoplasmic + 58 tRNA(Pro), cytoplasmic + 67 tRNA(Ser), cytoplasmic + 60 tRNA(Thr), cytoplasmic + 81 tRNA(Asp), cytoplasmic + KLMA 10253 peptide + 59 s_1583 + 71 s_1591  (cytoplasm)

2255. KLMA_10253 folding into c
   KLMA 10253 peptide => KLMA 10253 folding  (cytoplasm)

2256. r_0039_complex_formation
   KLMA 10253 folding => r 0039 complex  (cytoplasm)

2257. KLMA_10253 Misfolding
   KLMA 10253 folding => KLMA 10253 misfolding  (cytoplasm)

2258. KLMA_10253 Misfolding
   KLMA 10253 misfolding => KLMA 10253 subunit  (cytoplasm)

2259. r_KLMA_10253_subunit_degradation
   1527 ATP + 1527 H2O + KLMA 10253 subunit => 1527 H+ + 1527 ADP + 1527 phosphate + 93 L-glycine + 67 L-serine + 71 L-glutamate + 40 L-glutamine + 81 L-aspartate + 104 L-alanine + 40 L-asparagine + 59 L-arginine + 60 L-threonine + 11 L-cysteine + 8 L-tryptophan + 24 L-methionine + 108 L-leucine + 101 L-valine + 72 L-isoleucine + 73 L-lysine + 58 L-proline + 29 L-histidine + 44 L-phenylalanine + 33 L-tyrosine  (cytoplasm)

2260. r_KLMA_10257_peptide_translation
   1055 ATP + 2110 H2O + 1055 GTP + 29 Val-tRNA(Val) + 51 Ile-tRNA(Ile) + 62 Leu-tRNA(Leu) + 7 Trp-tRNA(Trp) + 15 Met-tRNA(Met) + 12 Cys-tRNA(Cys) + 13 His-tRNA(His) + 12 Tyr-tRNA(Tyr) + 22 Ala-tRNA(Ala) + 25 Asn-tRNA(Asn) + 16 Gln-tRNA(Gln) + 22 Gly-tRNA(Gly) + 26 Lys-tRNA(Lys) + 26 Phe-tRNA(Phe) + 12 Pro-tRNA(Pro) + 57 Ser-tRNA(Ser) + 37 Thr-tRNA(Thr) + 25 Asp-tRNA(Asp) + 21 s_0428 + 37 s_0748 => 2110 H+ + 1055 ADP + 2110 phosphate + 1055 GDP + 29 tRNA(Val), cytoplasmic + 51 tRNA(Ile), cytoplasmic + 62 tRNA(Leu), cytoplasmic + 7 tRNA(Trp), cytoplasmic + 15 tRNA(Met), cytoplasmic + 12 tRNA(Cys), cytoplasmic + 13 tRNA(His), cytoplasmic + 12 tRNA(Tyr), cytoplasmic + 22 tRNA(Ala), cytoplasmic + 25 tRNA(Asn), cytoplasmic + 16 tRNA(Gln), cytoplasmic + 22 tRNA(Gly), cytoplasmic + 26 tRNA(Lys), cytoplasmic + 26 tRNA(Phe), cytoplasmic + 12 tRNA(Pro), cytoplasmic + 57 tRNA(Ser), cytoplasmic + 37 tRNA(Thr), cytoplasmic + 25 tRNA(Asp), cytoplasmic + KLMA 10257 peptide + 21 s_1583 + 37 s_1591  (cytoplasm)

2261. KLMA_10257 signal peptide recognition
   KLMA 10257 peptide => KLMA 10257 translocate 1  (cytoplasm)

2262. KLMA_10257 signal peptide recognition
   KLMA 10257 translocate 1 => KLMA 10257 translocate 2  (cytoplasm)

2263. Biding of KLMA_10257-SRPC-SRC to the translocator SEC61C SRCPC and SRC dissociation
   2 H2O + 2 GTP + KLMA 10257 translocate 2 => H+ + 2 phosphate + 2 GDP + KLMA 10257 translocate 3  (cytoplasm)

2264. Biding of KLMA_10257-SRPC-SRC to the translocator SEC61C alternative SRCPC and SRC dissociation
   2 H2O + 2 GTP + KLMA 10257 translocate 2 => H+ + 2 phosphate + 2 GDP + KLMA 10257 translocate 3  (cytoplasm)

2265. r_KLMA_10260_peptide_translation
   1307 ATP + 2614 H2O + 1307 GTP + 28 Val-tRNA(Val) + 36 Ile-tRNA(Ile) + 56 Leu-tRNA(Leu) + 12 Trp-tRNA(Trp) + 15 Met-tRNA(Met) + 9 Cys-tRNA(Cys) + 4 His-tRNA(His) + 19 Tyr-tRNA(Tyr) + 43 Ala-tRNA(Ala) + 52 Asn-tRNA(Asn) + 21 Gln-tRNA(Gln) + 50 Gly-tRNA(Gly) + 31 Lys-tRNA(Lys) + 35 Phe-tRNA(Phe) + 28 Pro-tRNA(Pro) + 77 Ser-tRNA(Ser) + 46 Thr-tRNA(Thr) + 48 Asp-tRNA(Asp) + 21 s_0428 + 22 s_0748 => 2614 H+ + 1307 ADP + 2614 phosphate + 1307 GDP + 28 tRNA(Val), cytoplasmic + 36 tRNA(Ile), cytoplasmic + 56 tRNA(Leu), cytoplasmic + 12 tRNA(Trp), cytoplasmic + 15 tRNA(Met), cytoplasmic + 9 tRNA(Cys), cytoplasmic + 4 tRNA(His), cytoplasmic + 19 tRNA(Tyr), cytoplasmic + 43 tRNA(Ala), cytoplasmic + 52 tRNA(Asn), cytoplasmic + 21 tRNA(Gln), cytoplasmic + 50 tRNA(Gly), cytoplasmic + 31 tRNA(Lys), cytoplasmic + 35 tRNA(Phe), cytoplasmic + 28 tRNA(Pro), cytoplasmic + 77 tRNA(Ser), cytoplasmic + 46 tRNA(Thr), cytoplasmic + 48 tRNA(Asp), cytoplasmic + KLMA 10260 peptide + 21 s_1583 + 22 s_1591  (cytoplasm)

2266. KLMA_10260 signal peptide recognition
   KLMA 10260 peptide => KLMA 10260 translocate 1  (cytoplasm)

2267. KLMA_10260 signal peptide recognition
   KLMA 10260 translocate 1 => KLMA 10260 translocate 2  (cytoplasm)

2268. Biding of KLMA_10260-SRPC-SRC to the translocator SEC61C SRCPC and SRC dissociation
   2 H2O + 2 GTP + KLMA 10260 translocate 2 => H+ + 2 phosphate + 2 GDP + KLMA 10260 translocate 3  (cytoplasm)

2269. Biding of KLMA_10260-SRPC-SRC to the translocator SEC61C alternative SRCPC and SRC dissociation
   2 H2O + 2 GTP + KLMA 10260 translocate 2 => H+ + 2 phosphate + 2 GDP + KLMA 10260 translocate 3  (cytoplasm)

2270. r_KLMA_10279_peptide_translation
   1039 ATP + 2078 H2O + 1039 GTP + 40 Val-tRNA(Val) + 33 Ile-tRNA(Ile) + 50 Leu-tRNA(Leu) + 4 Trp-tRNA(Trp) + 8 Met-tRNA(Met) + Cys-tRNA(Cys) + 10 His-tRNA(His) + 19 Tyr-tRNA(Tyr) + 40 Ala-tRNA(Ala) + 26 Asn-tRNA(Asn) + 16 Gln-tRNA(Gln) + 34 Gly-tRNA(Gly) + 43 Lys-tRNA(Lys) + 25 Phe-tRNA(Phe) + 24 Pro-tRNA(Pro) + 34 Ser-tRNA(Ser) + 38 Thr-tRNA(Thr) + 22 Asp-tRNA(Asp) + 20 s_0428 + 32 s_0748 => 2078 H+ + 1039 ADP + 2078 phosphate + 1039 GDP + 40 tRNA(Val), cytoplasmic + 33 tRNA(Ile), cytoplasmic + 50 tRNA(Leu), cytoplasmic + 4 tRNA(Trp), cytoplasmic + 8 tRNA(Met), cytoplasmic + tRNA(Cys), cytoplasmic + 10 tRNA(His), cytoplasmic + 19 tRNA(Tyr), cytoplasmic + 40 tRNA(Ala), cytoplasmic + 26 tRNA(Asn), cytoplasmic + 16 tRNA(Gln), cytoplasmic + 34 tRNA(Gly), cytoplasmic + 43 tRNA(Lys), cytoplasmic + 25 tRNA(Phe), cytoplasmic + 24 tRNA(Pro), cytoplasmic + 34 tRNA(Ser), cytoplasmic + 38 tRNA(Thr), cytoplasmic + 22 tRNA(Asp), cytoplasmic + KLMA 10279 peptide + 20 s_1583 + 32 s_1591  (cytoplasm)

2271. r_KLMA_10289_peptide_translation
   1013 ATP + 2026 H2O + 1013 GTP + 36 Val-tRNA(Val) + 50 Ile-tRNA(Ile) + 75 Leu-tRNA(Leu) + 16 Trp-tRNA(Trp) + 8 Met-tRNA(Met) + 6 Cys-tRNA(Cys) + 18 His-tRNA(His) + 23 Tyr-tRNA(Tyr) + 19 Ala-tRNA(Ala) + 28 Asn-tRNA(Asn) + 13 Gln-tRNA(Gln) + 18 Gly-tRNA(Gly) + 19 Lys-tRNA(Lys) + 34 Phe-tRNA(Phe) + 25 Pro-tRNA(Pro) + 39 Ser-tRNA(Ser) + 31 Thr-tRNA(Thr) + 14 Asp-tRNA(Asp) + 12 s_0428 + 22 s_0748 => 2026 H+ + 1013 ADP + 2026 phosphate + 1013 GDP + 36 tRNA(Val), cytoplasmic + 50 tRNA(Ile), cytoplasmic + 75 tRNA(Leu), cytoplasmic + 16 tRNA(Trp), cytoplasmic + 8 tRNA(Met), cytoplasmic + 6 tRNA(Cys), cytoplasmic + 18 tRNA(His), cytoplasmic + 23 tRNA(Tyr), cytoplasmic + 19 tRNA(Ala), cytoplasmic + 28 tRNA(Asn), cytoplasmic + 13 tRNA(Gln), cytoplasmic + 18 tRNA(Gly), cytoplasmic + 19 tRNA(Lys), cytoplasmic + 34 tRNA(Phe), cytoplasmic + 25 tRNA(Pro), cytoplasmic + 39 tRNA(Ser), cytoplasmic + 31 tRNA(Thr), cytoplasmic + 14 tRNA(Asp), cytoplasmic + KLMA 10289 peptide + 12 s_1583 + 22 s_1591  (cytoplasm)

2272. KLMA_10289 signal peptide recognition
   KLMA 10289 peptide => KLMA 10289 translocate 1  (cytoplasm)

2273. KLMA_10289 signal peptide recognition
   KLMA 10289 translocate 1 => KLMA 10289 translocate 2  (cytoplasm)

2274. Biding of KLMA_10289-SRPC-SRC to the translocator SEC61C SRCPC and SRC dissociation
   2 H2O + 2 GTP + KLMA 10289 translocate 2 => H+ + 2 phosphate + 2 GDP + KLMA 10289 translocate 3  (cytoplasm)

2275. Biding of KLMA_10289-SRPC-SRC to the translocator SEC61C alternative SRCPC and SRC dissociation
   2 H2O + 2 GTP + KLMA 10289 translocate 2 => H+ + 2 phosphate + 2 GDP + KLMA 10289 translocate 3  (cytoplasm)

2276. r_KLMA_10294_peptide_translation
   433 ATP + 866 H2O + 433 GTP + 15 Val-tRNA(Val) + 19 Ile-tRNA(Ile) + 17 Leu-tRNA(Leu) + 3 Trp-tRNA(Trp) + 5 Met-tRNA(Met) + 2 Cys-tRNA(Cys) + 4 His-tRNA(His) + 9 Tyr-tRNA(Tyr) + 13 Ala-tRNA(Ala) + 7 Asn-tRNA(Asn) + 11 Gln-tRNA(Gln) + 12 Gly-tRNA(Gly) + 18 Lys-tRNA(Lys) + 8 Phe-tRNA(Phe) + 9 Pro-tRNA(Pro) + 7 Ser-tRNA(Ser) + 12 Thr-tRNA(Thr) + 17 Asp-tRNA(Asp) + 10 s_0428 + 18 s_0748 => 866 H+ + 433 ADP + 866 phosphate + 433 GDP + 15 tRNA(Val), cytoplasmic + 19 tRNA(Ile), cytoplasmic + 17 tRNA(Leu), cytoplasmic + 3 tRNA(Trp), cytoplasmic + 5 tRNA(Met), cytoplasmic + 2 tRNA(Cys), cytoplasmic + 4 tRNA(His), cytoplasmic + 9 tRNA(Tyr), cytoplasmic + 13 tRNA(Ala), cytoplasmic + 7 tRNA(Asn), cytoplasmic + 11 tRNA(Gln), cytoplasmic + 12 tRNA(Gly), cytoplasmic + 18 tRNA(Lys), cytoplasmic + 8 tRNA(Phe), cytoplasmic + 9 tRNA(Pro), cytoplasmic + 7 tRNA(Ser), cytoplasmic + 12 tRNA(Thr), cytoplasmic + 17 tRNA(Asp), cytoplasmic + KLMA 10294 peptide + 10 s_1583 + 18 s_1591  (cytoplasm)

2277. KLMA_10294 folding into c
   KLMA 10294 peptide => KLMA 10294 folding  (cytoplasm)

2278. r_0450_2_complex_formation
   KLMA 10294 folding => r 0450 2 complex  (cytoplasm)

2279. r_0472_1_complex_formation
   KLMA 10294 folding => r 0472 1 complex  (cytoplasm)

2280. r_0475_2_complex_formation
   KLMA 10294 folding => r 0475 2 complex  (cytoplasm)

2281. r_0493_1_complex_formation
   KLMA 10294 folding => r 0493 1 complex  (cytoplasm)

2282. KLMA_10294 Misfolding
   KLMA 10294 folding => KLMA 10294 misfolding  (cytoplasm)

2283. KLMA_10294 Misfolding
   KLMA 10294 misfolding => KLMA 10294 subunit  (cytoplasm)

2284. r_KLMA_10294_subunit_degradation
   279 ATP + 279 H2O + KLMA 10294 subunit => 279 H+ + 279 ADP + 279 phosphate + 12 L-glycine + 7 L-serine + 18 L-glutamate + 11 L-glutamine + 17 L-aspartate + 13 L-alanine + 7 L-asparagine + 10 L-arginine + 12 L-threonine + 2 L-cysteine + 3 L-tryptophan + 5 L-methionine + 17 L-leucine + 15 L-valine + 19 L-isoleucine + 18 L-lysine + 9 L-proline + 4 L-histidine + 8 L-phenylalanine + 9 L-tyrosine  (cytoplasm)

2285. r_KLMA_10295_peptide_translation
   951 ATP + 1902 H2O + 951 GTP + 43 Val-tRNA(Val) + 44 Ile-tRNA(Ile) + 54 Leu-tRNA(Leu) + 11 Trp-tRNA(Trp) + 13 Met-tRNA(Met) + 12 Cys-tRNA(Cys) + 4 His-tRNA(His) + 26 Tyr-tRNA(Tyr) + 30 Ala-tRNA(Ala) + 13 Asn-tRNA(Asn) + 11 Gln-tRNA(Gln) + 44 Gly-tRNA(Gly) + 29 Lys-tRNA(Lys) + 21 Phe-tRNA(Phe) + 14 Pro-tRNA(Pro) + 43 Ser-tRNA(Ser) + 20 Thr-tRNA(Thr) + 14 Asp-tRNA(Asp) + 12 s_0428 + 17 s_0748 => 1902 H+ + 951 ADP + 1902 phosphate + 951 GDP + 43 tRNA(Val), cytoplasmic + 44 tRNA(Ile), cytoplasmic + 54 tRNA(Leu), cytoplasmic + 11 tRNA(Trp), cytoplasmic + 13 tRNA(Met), cytoplasmic + 12 tRNA(Cys), cytoplasmic + 4 tRNA(His), cytoplasmic + 26 tRNA(Tyr), cytoplasmic + 30 tRNA(Ala), cytoplasmic + 13 tRNA(Asn), cytoplasmic + 11 tRNA(Gln), cytoplasmic + 44 tRNA(Gly), cytoplasmic + 29 tRNA(Lys), cytoplasmic + 21 tRNA(Phe), cytoplasmic + 14 tRNA(Pro), cytoplasmic + 43 tRNA(Ser), cytoplasmic + 20 tRNA(Thr), cytoplasmic + 14 tRNA(Asp), cytoplasmic + KLMA 10295 peptide + 12 s_1583 + 17 s_1591  (cytoplasm)

2286. KLMA_10295 signal peptide recognition
   KLMA 10295 peptide => KLMA 10295 translocate 1  (cytoplasm)

2287. KLMA_10295 signal peptide recognition
   KLMA 10295 translocate 1 => KLMA 10295 translocate 2  (cytoplasm)

2288. Biding of KLMA_10295-SRPC-SRC to the translocator SEC61C SRCPC and SRC dissociation
   2 H2O + 2 GTP + KLMA 10295 translocate 2 => H+ + 2 phosphate + 2 GDP + KLMA 10295 translocate 3  (cytoplasm)

2289. Biding of KLMA_10295-SRPC-SRC to the translocator SEC61C alternative SRCPC and SRC dissociation
   2 H2O + 2 GTP + KLMA 10295 translocate 2 => H+ + 2 phosphate + 2 GDP + KLMA 10295 translocate 3  (cytoplasm)

2290. r_KLMA_10297_peptide_translation
   679 ATP + 1358 H2O + 679 GTP + 24 Val-tRNA(Val) + 19 Ile-tRNA(Ile) + 36 Leu-tRNA(Leu) + 4 Trp-tRNA(Trp) + 7 Met-tRNA(Met) + 5 Cys-tRNA(Cys) + 9 His-tRNA(His) + 12 Tyr-tRNA(Tyr) + 20 Ala-tRNA(Ala) + 16 Asn-tRNA(Asn) + 8 Gln-tRNA(Gln) + 23 Gly-tRNA(Gly) + 19 Lys-tRNA(Lys) + 19 Phe-tRNA(Phe) + 17 Pro-tRNA(Pro) + 25 Ser-tRNA(Ser) + 22 Thr-tRNA(Thr) + 30 Asp-tRNA(Asp) + 6 s_0428 + 18 s_0748 => 1358 H+ + 679 ADP + 1358 phosphate + 679 GDP + 24 tRNA(Val), cytoplasmic + 19 tRNA(Ile), cytoplasmic + 36 tRNA(Leu), cytoplasmic + 4 tRNA(Trp), cytoplasmic + 7 tRNA(Met), cytoplasmic + 5 tRNA(Cys), cytoplasmic + 9 tRNA(His), cytoplasmic + 12 tRNA(Tyr), cytoplasmic + 20 tRNA(Ala), cytoplasmic + 16 tRNA(Asn), cytoplasmic + 8 tRNA(Gln), cytoplasmic + 23 tRNA(Gly), cytoplasmic + 19 tRNA(Lys), cytoplasmic + 19 tRNA(Phe), cytoplasmic + 17 tRNA(Pro), cytoplasmic + 25 tRNA(Ser), cytoplasmic + 22 tRNA(Thr), cytoplasmic + 30 tRNA(Asp), cytoplasmic + KLMA 10297 peptide + 6 s_1583 + 18 s_1591  (cytoplasm)

2291. KLMA_10297 folding into c
   KLMA 10297 peptide => KLMA 10297 folding  (cytoplasm)

2292. r_0545_complex_formation
   KLMA 10297 folding => r 0545 complex  (cytoplasm)

2293. r_0959_complex_formation
   KLMA 10297 folding => r 0959 complex  (cytoplasm)

2294. r_0969_complex_formation
   KLMA 10297 folding => r 0969 complex  (cytoplasm)

2295. KLMA_10297 Misfolding
   KLMA 10297 folding => KLMA 10297 misfolding  (cytoplasm)

2296. KLMA_10297 Misfolding
   KLMA 10297 misfolding => KLMA 10297 subunit  (cytoplasm)

2297. r_KLMA_10297_subunit_degradation
   439 ATP + 439 H2O + KLMA 10297 subunit => 439 H+ + 439 ADP + 439 phosphate + 23 L-glycine + 25 L-serine + 18 L-glutamate + 8 L-glutamine + 30 L-aspartate + 20 L-alanine + 16 L-asparagine + 6 L-arginine + 22 L-threonine + 5 L-cysteine + 4 L-tryptophan + 7 L-methionine + 36 L-leucine + 24 L-valine + 19 L-isoleucine + 19 L-lysine + 17 L-proline + 9 L-histidine + 19 L-phenylalanine + 12 L-tyrosine  (cytoplasm)

2298. r_KLMA_10298_peptide_translation
   1031 ATP + 2062 H2O + 1031 GTP + 27 Val-tRNA(Val) + 44 Ile-tRNA(Ile) + 62 Leu-tRNA(Leu) + 9 Trp-tRNA(Trp) + 14 Met-tRNA(Met) + 7 Cys-tRNA(Cys) + 7 His-tRNA(His) + 22 Tyr-tRNA(Tyr) + 24 Ala-tRNA(Ala) + 30 Asn-tRNA(Asn) + 21 Gln-tRNA(Gln) + 28 Gly-tRNA(Gly) + 41 Lys-tRNA(Lys) + 22 Phe-tRNA(Phe) + 24 Pro-tRNA(Pro) + 30 Ser-tRNA(Ser) + 29 Thr-tRNA(Thr) + 23 Asp-tRNA(Asp) + 21 s_0428 + 30 s_0748 => 2062 H+ + 1031 ADP + 2062 phosphate + 1031 GDP + 27 tRNA(Val), cytoplasmic + 44 tRNA(Ile), cytoplasmic + 62 tRNA(Leu), cytoplasmic + 9 tRNA(Trp), cytoplasmic + 14 tRNA(Met), cytoplasmic + 7 tRNA(Cys), cytoplasmic + 7 tRNA(His), cytoplasmic + 22 tRNA(Tyr), cytoplasmic + 24 tRNA(Ala), cytoplasmic + 30 tRNA(Asn), cytoplasmic + 21 tRNA(Gln), cytoplasmic + 28 tRNA(Gly), cytoplasmic + 41 tRNA(Lys), cytoplasmic + 22 tRNA(Phe), cytoplasmic + 24 tRNA(Pro), cytoplasmic + 30 tRNA(Ser), cytoplasmic + 29 tRNA(Thr), cytoplasmic + 23 tRNA(Asp), cytoplasmic + KLMA 10298 peptide + 21 s_1583 + 30 s_1591  (cytoplasm)

2299. KLMA_10298 signal peptide recognition
   KLMA 10298 peptide => KLMA 10298 translocate 1  (cytoplasm)

2300. KLMA_10298 signal peptide recognition
   KLMA 10298 translocate 1 => KLMA 10298 translocate 2  (cytoplasm)

2301. Biding of KLMA_10298-SRPC-SRC to the translocator SEC61C SRCPC and SRC dissociation
   2 H2O + 2 GTP + KLMA 10298 translocate 2 => H+ + 2 phosphate + 2 GDP + KLMA 10298 translocate 3  (cytoplasm)

2302. Biding of KLMA_10298-SRPC-SRC to the translocator SEC61C alternative SRCPC and SRC dissociation
   2 H2O + 2 GTP + KLMA 10298 translocate 2 => H+ + 2 phosphate + 2 GDP + KLMA 10298 translocate 3  (cytoplasm)

2303. r_KLMA_10305_peptide_translation
   463 ATP + 926 H2O + 463 GTP + 15 Val-tRNA(Val) + 17 Ile-tRNA(Ile) + 19 Leu-tRNA(Leu) + 6 Met-tRNA(Met) + 3 Cys-tRNA(Cys) + 8 His-tRNA(His) + 7 Tyr-tRNA(Tyr) + 14 Ala-tRNA(Ala) + 16 Asn-tRNA(Asn) + 12 Gln-tRNA(Gln) + 14 Gly-tRNA(Gly) + 12 Lys-tRNA(Lys) + 10 Phe-tRNA(Phe) + 2 Pro-tRNA(Pro) + 13 Ser-tRNA(Ser) + 12 Thr-tRNA(Thr) + 20 Asp-tRNA(Asp) + 17 s_0428 + 14 s_0748 => 926 H+ + 463 ADP + 926 phosphate + 463 GDP + 15 tRNA(Val), cytoplasmic + 17 tRNA(Ile), cytoplasmic + 19 tRNA(Leu), cytoplasmic + 6 tRNA(Met), cytoplasmic + 3 tRNA(Cys), cytoplasmic + 8 tRNA(His), cytoplasmic + 7 tRNA(Tyr), cytoplasmic + 14 tRNA(Ala), cytoplasmic + 16 tRNA(Asn), cytoplasmic + 12 tRNA(Gln), cytoplasmic + 14 tRNA(Gly), cytoplasmic + 12 tRNA(Lys), cytoplasmic + 10 tRNA(Phe), cytoplasmic + 2 tRNA(Pro), cytoplasmic + 13 tRNA(Ser), cytoplasmic + 12 tRNA(Thr), cytoplasmic + 20 tRNA(Asp), cytoplasmic + KLMA 10305 peptide + 17 s_1583 + 14 s_1591  (cytoplasm)

2304. KLMA_10305 folding into c
   KLMA 10305 peptide => KLMA 10305 folding  (cytoplasm)

2305. r_0024_4_fwd_complex_formation
   KLMA 10305 folding => r 0024 4 fwd complex  (cytoplasm)

2306. r_0024_4_rvs_complex_formation
   KLMA 10305 folding => r 0024 4 rvs complex  (cytoplasm)

2307. KLMA_10305 Misfolding
   KLMA 10305 folding => KLMA 10305 misfolding  (cytoplasm)

2308. KLMA_10305 Misfolding
   KLMA 10305 misfolding => KLMA 10305 subunit  (cytoplasm)

2309. r_KLMA_10305_subunit_degradation
   299 ATP + 299 H2O + KLMA 10305 subunit => 299 H+ + 299 ADP + 299 phosphate + 14 L-glycine + 13 L-serine + 14 L-glutamate + 12 L-glutamine + 20 L-aspartate + 14 L-alanine + 16 L-asparagine + 17 L-arginine + 12 L-threonine + 3 L-cysteine + 6 L-methionine + 19 L-leucine + 15 L-valine + 17 L-isoleucine + 12 L-lysine + 2 L-proline + 8 L-histidine + 10 L-phenylalanine + 7 L-tyrosine  (cytoplasm)

2310. r_KLMA_10311_peptide_translation
   1027 ATP + 2054 H2O + 1027 GTP + 38 Val-tRNA(Val) + 47 Ile-tRNA(Ile) + 70 Leu-tRNA(Leu) + 3 Trp-tRNA(Trp) + 10 Met-tRNA(Met) + 12 Cys-tRNA(Cys) + 8 His-tRNA(His) + 25 Tyr-tRNA(Tyr) + 29 Ala-tRNA(Ala) + 15 Asn-tRNA(Asn) + 14 Gln-tRNA(Gln) + 37 Gly-tRNA(Gly) + 22 Lys-tRNA(Lys) + 38 Phe-tRNA(Phe) + 22 Pro-tRNA(Pro) + 37 Ser-tRNA(Ser) + 34 Thr-tRNA(Thr) + 18 Asp-tRNA(Asp) + 14 s_0428 + 20 s_0748 => 2054 H+ + 1027 ADP + 2054 phosphate + 1027 GDP + 38 tRNA(Val), cytoplasmic + 47 tRNA(Ile), cytoplasmic + 70 tRNA(Leu), cytoplasmic + 3 tRNA(Trp), cytoplasmic + 10 tRNA(Met), cytoplasmic + 12 tRNA(Cys), cytoplasmic + 8 tRNA(His), cytoplasmic + 25 tRNA(Tyr), cytoplasmic + 29 tRNA(Ala), cytoplasmic + 15 tRNA(Asn), cytoplasmic + 14 tRNA(Gln), cytoplasmic + 37 tRNA(Gly), cytoplasmic + 22 tRNA(Lys), cytoplasmic + 38 tRNA(Phe), cytoplasmic + 22 tRNA(Pro), cytoplasmic + 37 tRNA(Ser), cytoplasmic + 34 tRNA(Thr), cytoplasmic + 18 tRNA(Asp), cytoplasmic + KLMA 10311 peptide + 14 s_1583 + 20 s_1591  (cytoplasm)

2311. KLMA_10311 signal peptide recognition
   KLMA 10311 peptide => KLMA 10311 translocate 1  (cytoplasm)

2312. KLMA_10311 signal peptide recognition
   KLMA 10311 translocate 1 => KLMA 10311 translocate 2  (cytoplasm)

2313. Biding of KLMA_10311-SRPC-SRC to the translocator SEC61C SRCPC and SRC dissociation
   2 H2O + 2 GTP + KLMA 10311 translocate 2 => H+ + 2 phosphate + 2 GDP + KLMA 10311 translocate 3  (cytoplasm)

2314. Biding of KLMA_10311-SRPC-SRC to the translocator SEC61C alternative SRCPC and SRC dissociation
   2 H2O + 2 GTP + KLMA 10311 translocate 2 => H+ + 2 phosphate + 2 GDP + KLMA 10311 translocate 3  (cytoplasm)

2315. r_KLMA_10313_peptide_translation
   901 ATP + 1802 H2O + 901 GTP + 26 Val-tRNA(Val) + 38 Ile-tRNA(Ile) + 47 Leu-tRNA(Leu) + 4 Trp-tRNA(Trp) + 7 Met-tRNA(Met) + 5 Cys-tRNA(Cys) + 11 His-tRNA(His) + 17 Tyr-tRNA(Tyr) + 31 Ala-tRNA(Ala) + 26 Asn-tRNA(Asn) + 15 Gln-tRNA(Gln) + 26 Gly-tRNA(Gly) + 25 Lys-tRNA(Lys) + 14 Phe-tRNA(Phe) + 18 Pro-tRNA(Pro) + 40 Ser-tRNA(Ser) + 28 Thr-tRNA(Thr) + 22 Asp-tRNA(Asp) + 17 s_0428 + 33 s_0748 => 1802 H+ + 901 ADP + 1802 phosphate + 901 GDP + 26 tRNA(Val), cytoplasmic + 38 tRNA(Ile), cytoplasmic + 47 tRNA(Leu), cytoplasmic + 4 tRNA(Trp), cytoplasmic + 7 tRNA(Met), cytoplasmic + 5 tRNA(Cys), cytoplasmic + 11 tRNA(His), cytoplasmic + 17 tRNA(Tyr), cytoplasmic + 31 tRNA(Ala), cytoplasmic + 26 tRNA(Asn), cytoplasmic + 15 tRNA(Gln), cytoplasmic + 26 tRNA(Gly), cytoplasmic + 25 tRNA(Lys), cytoplasmic + 14 tRNA(Phe), cytoplasmic + 18 tRNA(Pro), cytoplasmic + 40 tRNA(Ser), cytoplasmic + 28 tRNA(Thr), cytoplasmic + 22 tRNA(Asp), cytoplasmic + KLMA 10313 peptide + 17 s_1583 + 33 s_1591  (cytoplasm)

2316. KLMA_10313 folding into c
   KLMA 10313 peptide => KLMA 10313 folding  (cytoplasm)

2317. r_1061_complex_formation
   KLMA 10313 folding => r 1061 complex  (cytoplasm)

2318. KLMA_10313 Misfolding
   KLMA 10313 folding => KLMA 10313 misfolding  (cytoplasm)

2319. KLMA_10313 Misfolding
   KLMA 10313 misfolding => KLMA 10313 subunit  (cytoplasm)

2320. r_KLMA_10313_subunit_degradation
   583 ATP + 583 H2O + KLMA 10313 subunit => 583 H+ + 583 ADP + 583 phosphate + 26 L-glycine + 40 L-serine + 33 L-glutamate + 15 L-glutamine + 22 L-aspartate + 31 L-alanine + 26 L-asparagine + 17 L-arginine + 28 L-threonine + 5 L-cysteine + 4 L-tryptophan + 7 L-methionine + 47 L-leucine + 26 L-valine + 38 L-isoleucine + 25 L-lysine + 18 L-proline + 11 L-histidine + 14 L-phenylalanine + 17 L-tyrosine  (cytoplasm)

2321. r_KLMA_10316_peptide_translation
   525 ATP + 1050 H2O + 525 GTP + 15 Val-tRNA(Val) + 23 Ile-tRNA(Ile) + 26 Leu-tRNA(Leu) + Trp-tRNA(Trp) + 4 Met-tRNA(Met) + Cys-tRNA(Cys) + 5 His-tRNA(His) + 11 Tyr-tRNA(Tyr) + 7 Ala-tRNA(Ala) + 17 Asn-tRNA(Asn) + 5 Gln-tRNA(Gln) + 15 Gly-tRNA(Gly) + 23 Lys-tRNA(Lys) + 15 Phe-tRNA(Phe) + 14 Pro-tRNA(Pro) + 15 Ser-tRNA(Ser) + 22 Thr-tRNA(Thr) + 11 Asp-tRNA(Asp) + 10 s_0428 + 22 s_0748 => 1050 H+ + 525 ADP + 1050 phosphate + 525 GDP + 15 tRNA(Val), cytoplasmic + 23 tRNA(Ile), cytoplasmic + 26 tRNA(Leu), cytoplasmic + tRNA(Trp), cytoplasmic + 4 tRNA(Met), cytoplasmic + tRNA(Cys), cytoplasmic + 5 tRNA(His), cytoplasmic + 11 tRNA(Tyr), cytoplasmic + 7 tRNA(Ala), cytoplasmic + 17 tRNA(Asn), cytoplasmic + 5 tRNA(Gln), cytoplasmic + 15 tRNA(Gly), cytoplasmic + 23 tRNA(Lys), cytoplasmic + 15 tRNA(Phe), cytoplasmic + 14 tRNA(Pro), cytoplasmic + 15 tRNA(Ser), cytoplasmic + 22 tRNA(Thr), cytoplasmic + 11 tRNA(Asp), cytoplasmic + KLMA 10316 peptide + 10 s_1583 + 22 s_1591  (cytoplasm)

2322. KLMA_10316 folding into c
   KLMA 10316 peptide => KLMA 10316 folding  (cytoplasm)

2323. r_1030_fwd_complex_formation
   KLMA 10316 folding => r 1030 fwd complex  (cytoplasm)

2324. r_1030_rvs_complex_formation
   KLMA 10316 folding => r 1030 rvs complex  (cytoplasm)

2325. KLMA_10316 Misfolding
   KLMA 10316 folding => KLMA 10316 misfolding  (cytoplasm)

2326. KLMA_10316 Misfolding
   KLMA 10316 misfolding => KLMA 10316 subunit  (cytoplasm)

2327. r_KLMA_10316_subunit_degradation
   339 ATP + 339 H2O + KLMA 10316 subunit => 339 H+ + 339 ADP + 339 phosphate + 15 L-glycine + 15 L-serine + 22 L-glutamate + 5 L-glutamine + 11 L-aspartate + 7 L-alanine + 17 L-asparagine + 10 L-arginine + 22 L-threonine + L-cysteine + L-tryptophan + 4 L-methionine + 26 L-leucine + 15 L-valine + 23 L-isoleucine + 23 L-lysine + 14 L-proline + 5 L-histidine + 15 L-phenylalanine + 11 L-tyrosine  (cytoplasm)

2328. r_KLMA_10317_peptide_translation
   1051 ATP + 2102 H2O + 1051 GTP + 46 Val-tRNA(Val) + 40 Ile-tRNA(Ile) + 45 Leu-tRNA(Leu) + 7 Trp-tRNA(Trp) + 10 Met-tRNA(Met) + 6 Cys-tRNA(Cys) + 16 His-tRNA(His) + 13 Tyr-tRNA(Tyr) + 35 Ala-tRNA(Ala) + 20 Asn-tRNA(Asn) + 15 Gln-tRNA(Gln) + 40 Gly-tRNA(Gly) + 34 Lys-tRNA(Lys) + 23 Phe-tRNA(Phe) + 26 Pro-tRNA(Pro) + 24 Ser-tRNA(Ser) + 31 Thr-tRNA(Thr) + 30 Asp-tRNA(Asp) + 24 s_0428 + 40 s_0748 => 2102 H+ + 1051 ADP + 2102 phosphate + 1051 GDP + 46 tRNA(Val), cytoplasmic + 40 tRNA(Ile), cytoplasmic + 45 tRNA(Leu), cytoplasmic + 7 tRNA(Trp), cytoplasmic + 10 tRNA(Met), cytoplasmic + 6 tRNA(Cys), cytoplasmic + 16 tRNA(His), cytoplasmic + 13 tRNA(Tyr), cytoplasmic + 35 tRNA(Ala), cytoplasmic + 20 tRNA(Asn), cytoplasmic + 15 tRNA(Gln), cytoplasmic + 40 tRNA(Gly), cytoplasmic + 34 tRNA(Lys), cytoplasmic + 23 tRNA(Phe), cytoplasmic + 26 tRNA(Pro), cytoplasmic + 24 tRNA(Ser), cytoplasmic + 31 tRNA(Thr), cytoplasmic + 30 tRNA(Asp), cytoplasmic + KLMA 10317 peptide + 24 s_1583 + 40 s_1591  (cytoplasm)

2329. KLMA_10317 folding into c
   KLMA 10317 peptide => KLMA 10317 folding  (cytoplasm)

2330. r_0476_complex_formation
   KLMA 10317 folding => r 0476 complex  (cytoplasm)

2331. r_0477_complex_formation
   KLMA 10317 folding => r 0477 complex  (cytoplasm)

2332. KLMA_10317 Misfolding
   KLMA 10317 folding => KLMA 10317 misfolding  (cytoplasm)

2333. KLMA_10317 Misfolding
   KLMA 10317 misfolding => KLMA 10317 subunit  (cytoplasm)

2334. r_KLMA_10317_subunit_degradation
   681 ATP + 681 H2O + KLMA 10317 subunit => 681 H+ + 681 ADP + 681 phosphate + 40 L-glycine + 24 L-serine + 40 L-glutamate + 15 L-glutamine + 30 L-aspartate + 35 L-alanine + 20 L-asparagine + 24 L-arginine + 31 L-threonine + 6 L-cysteine + 7 L-tryptophan + 10 L-methionine + 45 L-leucine + 46 L-valine + 40 L-isoleucine + 34 L-lysine + 26 L-proline + 16 L-histidine + 23 L-phenylalanine + 13 L-tyrosine  (cytoplasm)

2335. r_KLMA_10331_peptide_translation
   601 ATP + 1202 H2O + 601 GTP + 18 Val-tRNA(Val) + 18 Ile-tRNA(Ile) + 29 Leu-tRNA(Leu) + 4 Trp-tRNA(Trp) + 6 Met-tRNA(Met) + 4 Cys-tRNA(Cys) + 10 His-tRNA(His) + 7 Tyr-tRNA(Tyr) + 26 Ala-tRNA(Ala) + 13 Asn-tRNA(Asn) + 11 Gln-tRNA(Gln) + 15 Gly-tRNA(Gly) + 22 Lys-tRNA(Lys) + 11 Phe-tRNA(Phe) + 19 Pro-tRNA(Pro) + 19 Ser-tRNA(Ser) + 18 Thr-tRNA(Thr) + 16 Asp-tRNA(Asp) + 11 s_0428 + 23 s_0748 => 1202 H+ + 601 ADP + 1202 phosphate + 601 GDP + 18 tRNA(Val), cytoplasmic + 18 tRNA(Ile), cytoplasmic + 29 tRNA(Leu), cytoplasmic + 4 tRNA(Trp), cytoplasmic + 6 tRNA(Met), cytoplasmic + 4 tRNA(Cys), cytoplasmic + 10 tRNA(His), cytoplasmic + 7 tRNA(Tyr), cytoplasmic + 26 tRNA(Ala), cytoplasmic + 13 tRNA(Asn), cytoplasmic + 11 tRNA(Gln), cytoplasmic + 15 tRNA(Gly), cytoplasmic + 22 tRNA(Lys), cytoplasmic + 11 tRNA(Phe), cytoplasmic + 19 tRNA(Pro), cytoplasmic + 19 tRNA(Ser), cytoplasmic + 18 tRNA(Thr), cytoplasmic + 16 tRNA(Asp), cytoplasmic + KLMA 10331 peptide + 11 s_1583 + 23 s_1591  (cytoplasm)

2336. KLMA_10331 folding into c
   KLMA 10331 peptide => KLMA 10331 folding  (cytoplasm)

2337. r_0056_2_complex_formation
   KLMA 10331 folding => r 0056 2 complex  (cytoplasm)

2338. r_0067_2_complex_formation
   KLMA 10331 folding => r 0067 2 complex  (cytoplasm)

2339. KLMA_10331 Misfolding
   KLMA 10331 folding => KLMA 10331 misfolding  (cytoplasm)

2340. KLMA_10331 Misfolding
   KLMA 10331 misfolding => KLMA 10331 subunit  (cytoplasm)

2341. r_KLMA_10331_subunit_degradation
   388 ATP + 388 H2O + KLMA 10331 subunit => 388 H+ + 388 ADP + 388 phosphate + 15 L-glycine + 19 L-serine + 23 L-glutamate + 11 L-glutamine + 16 L-aspartate + 26 L-alanine + 13 L-asparagine + 11 L-arginine + 18 L-threonine + 4 L-cysteine + 4 L-tryptophan + 6 L-methionine + 29 L-leucine + 18 L-valine + 18 L-isoleucine + 22 L-lysine + 19 L-proline + 10 L-histidine + 11 L-phenylalanine + 7 L-tyrosine  (cytoplasm)

2342. r_KLMA_10336_peptide_translation
   851 ATP + 1702 H2O + 851 GTP + 34 Val-tRNA(Val) + 28 Ile-tRNA(Ile) + 36 Leu-tRNA(Leu) + Trp-tRNA(Trp) + 11 Met-tRNA(Met) + 6 Cys-tRNA(Cys) + 5 His-tRNA(His) + 11 Tyr-tRNA(Tyr) + 45 Ala-tRNA(Ala) + 18 Asn-tRNA(Asn) + 20 Gln-tRNA(Gln) + 36 Gly-tRNA(Gly) + 36 Lys-tRNA(Lys) + 14 Phe-tRNA(Phe) + 9 Pro-tRNA(Pro) + 28 Ser-tRNA(Ser) + 19 Thr-tRNA(Thr) + 26 Asp-tRNA(Asp) + 14 s_0428 + 28 s_0748 => 1702 H+ + 851 ADP + 1702 phosphate + 851 GDP + 34 tRNA(Val), cytoplasmic + 28 tRNA(Ile), cytoplasmic + 36 tRNA(Leu), cytoplasmic + tRNA(Trp), cytoplasmic + 11 tRNA(Met), cytoplasmic + 6 tRNA(Cys), cytoplasmic + 5 tRNA(His), cytoplasmic + 11 tRNA(Tyr), cytoplasmic + 45 tRNA(Ala), cytoplasmic + 18 tRNA(Asn), cytoplasmic + 20 tRNA(Gln), cytoplasmic + 36 tRNA(Gly), cytoplasmic + 36 tRNA(Lys), cytoplasmic + 14 tRNA(Phe), cytoplasmic + 9 tRNA(Pro), cytoplasmic + 28 tRNA(Ser), cytoplasmic + 19 tRNA(Thr), cytoplasmic + 26 tRNA(Asp), cytoplasmic + KLMA 10336 peptide + 14 s_1583 + 28 s_1591  (cytoplasm)

2343. r_KLMA_10341_peptide_translation
   1959 ATP + 3918 H2O + 1959 GTP + 81 Val-tRNA(Val) + 62 Ile-tRNA(Ile) + 74 Leu-tRNA(Leu) + 13 Trp-tRNA(Trp) + 22 Met-tRNA(Met) + 10 Cys-tRNA(Cys) + 21 His-tRNA(His) + 29 Tyr-tRNA(Tyr) + 81 Ala-tRNA(Ala) + 40 Asn-tRNA(Asn) + 35 Gln-tRNA(Gln) + 81 Gly-tRNA(Gly) + 66 Lys-tRNA(Lys) + 32 Phe-tRNA(Phe) + 27 Pro-tRNA(Pro) + 67 Ser-tRNA(Ser) + 59 Thr-tRNA(Thr) + 60 Asp-tRNA(Asp) + 45 s_0428 + 74 s_0748 => 3918 H+ + 1959 ADP + 3918 phosphate + 1959 GDP + 81 tRNA(Val), cytoplasmic + 62 tRNA(Ile), cytoplasmic + 74 tRNA(Leu), cytoplasmic + 13 tRNA(Trp), cytoplasmic + 22 tRNA(Met), cytoplasmic + 10 tRNA(Cys), cytoplasmic + 21 tRNA(His), cytoplasmic + 29 tRNA(Tyr), cytoplasmic + 81 tRNA(Ala), cytoplasmic + 40 tRNA(Asn), cytoplasmic + 35 tRNA(Gln), cytoplasmic + 81 tRNA(Gly), cytoplasmic + 66 tRNA(Lys), cytoplasmic + 32 tRNA(Phe), cytoplasmic + 27 tRNA(Pro), cytoplasmic + 67 tRNA(Ser), cytoplasmic + 59 tRNA(Thr), cytoplasmic + 60 tRNA(Asp), cytoplasmic + KLMA 10341 peptide + 45 s_1583 + 74 s_1591  (cytoplasm)

2344. KLMA_10341 folding into c
   KLMA 10341 peptide => KLMA 10341 folding  (cytoplasm)

2345. r_0032_complex_formation
   KLMA 60461 folding + KLMA 10341 folding => r 0032 complex  (cytoplasm)

2346. r_0097_complex_formation
   KLMA 60461 folding + KLMA 10341 folding => r 0097 complex  (cytoplasm)

2347. KLMA_10341 Misfolding
   KLMA 10341 folding => KLMA 10341 misfolding  (cytoplasm)

2348. KLMA_10341 Misfolding
   KLMA 10341 misfolding => KLMA 10341 subunit  (cytoplasm)

2349. r_KLMA_10341_subunit_degradation
   1271 ATP + 1271 H2O + KLMA 10341 subunit => 1271 H+ + 1271 ADP + 1271 phosphate + 81 L-glycine + 67 L-serine + 74 L-glutamate + 35 L-glutamine + 60 L-aspartate + 81 L-alanine + 40 L-asparagine + 45 L-arginine + 59 L-threonine + 10 L-cysteine + 13 L-tryptophan + 22 L-methionine + 74 L-leucine + 81 L-valine + 62 L-isoleucine + 66 L-lysine + 27 L-proline + 21 L-histidine + 32 L-phenylalanine + 29 L-tyrosine  (cytoplasm)

2350. r_KLMA_10342_peptide_translation
   815 ATP + 1630 H2O + 815 GTP + 25 Val-tRNA(Val) + 43 Ile-tRNA(Ile) + 39 Leu-tRNA(Leu) + 8 Trp-tRNA(Trp) + 11 Met-tRNA(Met) + 10 Cys-tRNA(Cys) + 16 His-tRNA(His) + 21 Tyr-tRNA(Tyr) + 24 Ala-tRNA(Ala) + 7 Asn-tRNA(Asn) + 8 Gln-tRNA(Gln) + 28 Gly-tRNA(Gly) + 17 Lys-tRNA(Lys) + 23 Phe-tRNA(Phe) + 22 Pro-tRNA(Pro) + 24 Ser-tRNA(Ser) + 23 Thr-tRNA(Thr) + 20 Asp-tRNA(Asp) + 21 s_0428 + 17 s_0748 => 1630 H+ + 815 ADP + 1630 phosphate + 815 GDP + 25 tRNA(Val), cytoplasmic + 43 tRNA(Ile), cytoplasmic + 39 tRNA(Leu), cytoplasmic + 8 tRNA(Trp), cytoplasmic + 11 tRNA(Met), cytoplasmic + 10 tRNA(Cys), cytoplasmic + 16 tRNA(His), cytoplasmic + 21 tRNA(Tyr), cytoplasmic + 24 tRNA(Ala), cytoplasmic + 7 tRNA(Asn), cytoplasmic + 8 tRNA(Gln), cytoplasmic + 28 tRNA(Gly), cytoplasmic + 17 tRNA(Lys), cytoplasmic + 23 tRNA(Phe), cytoplasmic + 22 tRNA(Pro), cytoplasmic + 24 tRNA(Ser), cytoplasmic + 23 tRNA(Thr), cytoplasmic + 20 tRNA(Asp), cytoplasmic + KLMA 10342 peptide + 21 s_1583 + 17 s_1591  (cytoplasm)

2351. KLMA_10342_Post_translation_PSTA_sec_RAC_complex
   KLMA 10342 peptide => KLMA 10342 translocate 1  (cytoplasm)

2352. KLMA_10342_Post_translation_PSTA_sec_Ssa1_Ydj1_Snl1_complex
   ATP + H2O + KLMA 10342 translocate 1 => H+ + ADP + phosphate + KLMA 10342 translocate 2  (cytoplasm)

2353. KLMA_10342_Post_translation_PSTA_sec_SEC61SEC63C_complex
   KLMA 10342 translocate 2 => KLMA 10342 translocate 3  (cytoplasm)

2354. r_KLMA_10350_peptide_translation
   847 ATP + 1694 H2O + 847 GTP + 25 Val-tRNA(Val) + 18 Ile-tRNA(Ile) + 37 Leu-tRNA(Leu) + 10 Trp-tRNA(Trp) + 11 Met-tRNA(Met) + 9 Cys-tRNA(Cys) + 9 His-tRNA(His) + 27 Tyr-tRNA(Tyr) + 17 Ala-tRNA(Ala) + 22 Asn-tRNA(Asn) + 11 Gln-tRNA(Gln) + 18 Gly-tRNA(Gly) + 20 Lys-tRNA(Lys) + 31 Phe-tRNA(Phe) + 17 Pro-tRNA(Pro) + 36 Ser-tRNA(Ser) + 14 Thr-tRNA(Thr) + 31 Asp-tRNA(Asp) + 27 s_0428 + 33 s_0748 => 1694 H+ + 847 ADP + 1694 phosphate + 847 GDP + 25 tRNA(Val), cytoplasmic + 18 tRNA(Ile), cytoplasmic + 37 tRNA(Leu), cytoplasmic + 10 tRNA(Trp), cytoplasmic + 11 tRNA(Met), cytoplasmic + 9 tRNA(Cys), cytoplasmic + 9 tRNA(His), cytoplasmic + 27 tRNA(Tyr), cytoplasmic + 17 tRNA(Ala), cytoplasmic + 22 tRNA(Asn), cytoplasmic + 11 tRNA(Gln), cytoplasmic + 18 tRNA(Gly), cytoplasmic + 20 tRNA(Lys), cytoplasmic + 31 tRNA(Phe), cytoplasmic + 17 tRNA(Pro), cytoplasmic + 36 tRNA(Ser), cytoplasmic + 14 tRNA(Thr), cytoplasmic + 31 tRNA(Asp), cytoplasmic + KLMA 10350 peptide + 27 s_1583 + 33 s_1591  (cytoplasm)

2355. KLMA_10350 signal peptide recognition
   KLMA 10350 peptide => KLMA 10350 translocate 1  (cytoplasm)

2356. KLMA_10350 signal peptide recognition
   KLMA 10350 translocate 1 => KLMA 10350 translocate 2  (cytoplasm)

2357. Biding of KLMA_10350-SRPC-SRC to the translocator SEC61C SRCPC and SRC dissociation
   2 H2O + 2 GTP + KLMA 10350 translocate 2 => H+ + 2 phosphate + 2 GDP + KLMA 10350 translocate 3  (cytoplasm)